BiGGr 562_29033: Methylglyoxal Metabolism
Organism: Escherichia coli (genome 562.29033)
9 reactions and 10 genes.
The model file names no subsystems; reactions are grouped by the subsystem or pathway that their identifiers have in BiGG, VMH, KEGG or MetaCyc, so a group may be only a fragment of its pathway.

1. methylglyoxal synthase, EC 4.2.3.3
   glycerone phosphate(2-) -> methylglyoxal + hydrogenphosphate  (cytosol)
   Genes: IHPHHPKO_01800

2. lactoylglutathione lyase, EC 4.4.1.5
   glutathionate(1-) + methylglyoxal -> (R)-S-lactoylglutathionate(1-)  (cytosol)
   Genes: IHPHHPKO_02472

3. hydroxyacylglutathione hydrolase, EC 3.1.2.6
   water + (R)-S-lactoylglutathionate(1-) -> glutathionate(1-) + hydron + (R)-lactate  (cytosol)
   Genes: IHPHHPKO_00973

4. aldose reductase (methylglyoxal), EC 1.1.1, 1.1.1.-
   hydron + methylglyoxal + NADPH(4-) -> hydroxyacetone + NADP(3-)  (cytosol)
   Genes: IHPHHPKO_03917 or IHPHHPKO_00968 or IHPHHPKO_02604 or IHPHHPKO_03908

5. L-Lactaldehyde:NADP+ 1-oxidoreductase, EC 1.1.1.283, 1.2.1.49
   hydron + methylglyoxal + NADPH(4-) -> (S)-lactaldehyde + NADP(3-)  (cytosol)

6. D-Lactaldehyde:NAD+ 1-oxidoreductase, EC 1.1.1.78, 1.1.1.79
   hydron + methylglyoxal + NADH(2-) -> (R)-lactaldehyde + NAD(1-)  (cytosol)
   Genes: IHPHHPKO_00202

7. aldose reductase (methylglyoxal) (nadh)
   hydron + methylglyoxal + NADH(2-) -> hydroxyacetone + NAD(1-)  (cytosol)
   Genes: IHPHHPKO_02594

8. glyoxalase III, EC 4.2.1.130
   water + methylglyoxal -> hydron + (R)-lactate  (cytosol)
   Genes: IHPHHPKO_02776

9. Aminoacetone:oxygen oxidoreductase(deaminating)(flavin-containing), EC 1.4.3.21, 1.4.3.4, 1.4.3.6
   ammonioacetone + water + dioxygen -> hydrogen peroxide + methylglyoxal + ammonium  (cytosol)

Genes: IHPHHPKO_01800, IHPHHPKO_02472, IHPHHPKO_02776, IHPHHPKO_00973, IHPHHPKO_03917, IHPHHPKO_00968, IHPHHPKO_02604, IHPHHPKO_03908, IHPHHPKO_00202, IHPHHPKO_02594